Listeria_monocytogenes_SLCC_7179 (opencobra/cobratoolbox): Transport, extracellular
Organism: Listeria monocytogenes
146 reactions and 162 genes.

1. 1,2 diacylglycerol transport (extracellular to cytoplasm, n-C18:0)
   1,2-Diacyl-sn-glycerol (dioctadecanoyl, n-C18:0) [extracellular space] -> 1,2-Diacyl-sn-glycerol (dioctadecanoyl, n-C18:0) [cytosol]

2. S-Propane-1,2-diol facilitated transport
   (S)-propane-1,2-diol [extracellular space] <-> (S)-propane-1,2-diol [cytosol]

3. acetaldehyde reversible transport
   acetaldehyde [extracellular space] <-> acetaldehyde [cytosol]

4. N-Acetyl-D-glucosamine transport via PEP:Pyr PTS
   N-acetyl-D-glucosamine [extracellular space] + Phosphoenolpyruvate [cytosol] -> N-acetyl-D-glucosamine 6-phosphate(2-) [cytosol] + pyruvate [cytosol]
   Genes: 879090.7.peg.989

5. R acetoin diffusion
   (R)-Acetoin [extracellular space] <-> (R)-Acetoin [cytosol]

6. acetate transporter
   acetate [extracellular space] <-> acetate [cytosol]

7. Adenosylcobalamin transport via ABC system
   H2O [cytosol] + ATP [cytosol] + Adenosylcobalamin [extracellular space] -> H+ [cytosol] + phosphate [cytosol] + ADP [cytosol] + Adenosylcobalamin [cytosol]
   Genes: 879090.7.peg.1058

8. L-alanyl-L-aspartate transport via ABC system
   H2O [cytosol] + ATP [cytosol] + L-alanyl-L-aspartate [extracellular space] -> H+ [cytosol] + phosphate [cytosol] + ADP [cytosol] + L-alanyl-L-aspartate [cytosol]
   Genes: 879090.7.peg.2176 or (879090.7.peg.2488 or 879090.7.peg.136 or 879090.7.peg.2023 or 879090.7.peg.149 or 879090.7.peg.2179) or 879090.7.peg.2175 or (879090.7.peg.2177 or 879090.7.peg.266 or 879090.7.peg.138)

9. L-alanyl-L-glutamine transport via ABC system
   H2O [cytosol] + ATP [cytosol] + L-alanyl-L-glutamine [extracellular space] -> H+ [cytosol] + phosphate [cytosol] + ADP [cytosol] + L-alanyl-L-glutamine [cytosol]
   Genes: 879090.7.peg.2176 or (879090.7.peg.2488 or 879090.7.peg.136 or 879090.7.peg.2023 or 879090.7.peg.149 or 879090.7.peg.2179) or 879090.7.peg.2175 or (879090.7.peg.2177 or 879090.7.peg.266 or 879090.7.peg.138)

10. L-alanyl-L-glutamate transport via ABC system
   H2O [cytosol] + ATP [cytosol] + L-alanyl-L-glutamate [extracellular space] -> H+ [cytosol] + phosphate [cytosol] + ADP [cytosol] + L-alanyl-L-glutamate [cytosol]
   Genes: 879090.7.peg.2176 or (879090.7.peg.2488 or 879090.7.peg.136 or 879090.7.peg.2023 or 879090.7.peg.149 or 879090.7.peg.2179) or 879090.7.peg.2175 or (879090.7.peg.2177 or 879090.7.peg.266 or 879090.7.peg.138)

11. L-alanylglycine transport via ABC system
   H2O [cytosol] + ATP [cytosol] + L-alanylglycine [extracellular space] -> H+ [cytosol] + phosphate [cytosol] + ADP [cytosol] + L-alanylglycine [cytosol]
   Genes: 879090.7.peg.2176 or (879090.7.peg.2488 or 879090.7.peg.136 or 879090.7.peg.2023 or 879090.7.peg.149 or 879090.7.peg.2179) or 879090.7.peg.2175 or (879090.7.peg.2177 or 879090.7.peg.266 or 879090.7.peg.138)

12. L-alanyl-L-histidine transport via ABC system
   H2O [cytosol] + ATP [cytosol] + L-alanyl-L-histidine [extracellular space] -> H+ [cytosol] + phosphate [cytosol] + ADP [cytosol] + L-alanyl-L-histidine [cytosol]
   Genes: 879090.7.peg.2176 or (879090.7.peg.2488 or 879090.7.peg.136 or 879090.7.peg.2023 or 879090.7.peg.149 or 879090.7.peg.2179) or 879090.7.peg.2175 or (879090.7.peg.2177 or 879090.7.peg.266 or 879090.7.peg.138)

13. L-alanyl-L-leucine transport via ABC system
   H2O [cytosol] + ATP [cytosol] + L-alanyl-L-leucine [extracellular space] -> H+ [cytosol] + phosphate [cytosol] + ADP [cytosol] + L-alanyl-L-leucine [cytosol]
   Genes: 879090.7.peg.2176 or (879090.7.peg.2488 or 879090.7.peg.136 or 879090.7.peg.2023 or 879090.7.peg.149 or 879090.7.peg.2179) or 879090.7.peg.2175 or (879090.7.peg.2177 or 879090.7.peg.266 or 879090.7.peg.138)

14. L-alanyl-L-threonine transport via ABC system
   H2O [cytosol] + ATP [cytosol] + L-alanyl-L-threonine [extracellular space] -> H+ [cytosol] + phosphate [cytosol] + ADP [cytosol] + L-alanyl-L-threonine [cytosol]
   Genes: 879090.7.peg.2176 or (879090.7.peg.2488 or 879090.7.peg.136 or 879090.7.peg.2023 or 879090.7.peg.149 or 879090.7.peg.2179) or 879090.7.peg.2175 or (879090.7.peg.2177 or 879090.7.peg.266 or 879090.7.peg.138)

15. L-alanine reversible transport via proton symport
   H+ [extracellular space] + L-alanine [extracellular space] <-> H+ [cytosol] + L-alanine [cytosol]

16. Allatoin transport in via proton symport
   H+ [extracellular space] + Allantoin [extracellular space] <-> H+ [cytosol] + Allantoin [cytosol]
   Genes: 879090.7.peg.444

17. arbutin transport via PEP:Pyr PTS
   Phosphoenolpyruvate [cytosol] + Arbutin [extracellular space] -> Arbutin 6-phosphate [cytosol] + pyruvate [cytosol]
   Genes: (879090.7.peg.2760 or 879090.7.peg.28 or 879090.7.peg.2669 or 879090.7.peg.1021 or 879090.7.peg.2772) and 879090.7.peg.989 and (879090.7.peg.2760 or 879090.7.peg.28 or 879090.7.peg.1021 or 879090.7.peg.2772) and (879090.7.peg.2760 or 879090.7.peg.28 or 879090.7.peg.1021 or 879090.7.peg.2772)

18. L-arabinose transport via ABC system, EC 3.6.3.17
   H2O [cytosol] + ATP [cytosol] + L-arabinose [extracellular space] -> H+ [cytosol] + phosphate [cytosol] + L-arabinose [cytosol] + ADP [cytosol]
   Genes: 879090.7.peg.275 or (879090.7.peg.1986 and (879090.7.peg.1985 or 879090.7.peg.840) and (879090.7.peg.841 or 879090.7.peg.1987))

19. L-arganine reversible transport via proton symport
   H+ [extracellular space] + L-argininium(1+) [extracellular space] <-> H+ [cytosol] + L-argininium(1+) [cytosol]

20. arsenobetaine transport in via ABC system
   H2O [cytosol] + ATP [cytosol] + Arsenobetaine [extracellular space] -> H+ [cytosol] + phosphate [cytosol] + ADP [cytosol] + Arsenobetaine [cytosol]
   Genes: (879090.7.peg.1002 or 879090.7.peg.1396) and (879090.7.peg.1000 or 879090.7.peg.1395) and (879090.7.peg.1001 or 879090.7.peg.1396)

21. arsenobetaine transport in via proton symport
   H+ [extracellular space] + Arsenobetaine [extracellular space] <-> H+ [cytosol] + Arsenobetaine [cytosol]
   Genes: 879090.7.peg.2072

22. L-asparagine reversible transport via proton symport
   H+ [extracellular space] + L-asparagine [extracellular space] <-> H+ [cytosol] + L-asparagine [cytosol]

23. arsenite transport via diffusion
   arsenite [extracellular space] <-> arsenite [cytosol]
   Genes: 879090.7.peg.1274

24. Arsenate transport via permease
   arsenate [extracellular space] <-> arsenate [cytosol]
   Genes: 879090.7.peg.1274

25. L-aspartate reversible transport via proton symport
   H+ [extracellular space] + L-aspartate(1-) [extracellular space] <-> H+ [cytosol] + L-aspartate(1-) [cytosol]

26. Biotin transport via ABC system
   H2O [cytosol] + ATP [cytosol] + Biotin [extracellular space] -> H+ [cytosol] + phosphate [cytosol] + ADP [cytosol] + Biotin [cytosol]
   Genes: 879090.7.peg.576

27. Butyrate transport via proton symport
   H+ [extracellular space] + butyrate [extracellular space] -> H+ [cytosol] + butyrate [cytosol]

28. Calcium transport via proton antiport, irreversible
   H+ [cytosol] + calcium(2+) [extracellular space] -> H+ [extracellular space] + calcium(2+) [cytosol]

29. Cob(1)alamin transport via ABC system, EC 3.6.3.33
   H2O [cytosol] + ATP [cytosol] + Cob(I)alamin [extracellular space] -> H+ [cytosol] + phosphate [cytosol] + ADP [cytosol] + Cob(I)alamin [cytosol]
   Genes: 879090.7.peg.1058

30. Cob(II)alamin transport via ABC system
   H2O [cytosol] + ATP [cytosol] + Cob(II)alamin [extracellular space] -> H+ [cytosol] + phosphate [cytosol] + ADP [cytosol] + Cob(II)alamin [cytosol]
   Genes: 879090.7.peg.1058

31. cadmium transport out via ABC system, EC 3.6.3.3, 3.6.3.46
   H2O [cytosol] + ATP [cytosol] + Cadmium [cytosol] -> H+ [cytosol] + phosphate [cytosol] + ADP [cytosol] + Cadmium [extracellular space]
   Genes: 879090.7.peg.619 or 879090.7.peg.1829

32. cadmium transport out via antiport, reversible
   H+ [extracellular space] + Cadmium [cytosol] + potassium [extracellular space] <-> H+ [cytosol] + Cadmium [extracellular space] + potassium [cytosol]
   Genes: 879090.7.peg.2494

33. potassium transport via uniport reversible (facilitated diffusion)
   potassium [extracellular space] <-> potassium [cytosol]
   Genes: 879090.7.peg.999

34. potassium proton antiporter irreversible
   H+ [extracellular space] + potassium [cytosol] -> H+ [cytosol] + potassium [extracellular space]
   Genes: 879090.7.peg.979 or 879090.7.peg.1009

35. H+/K+ gastric/non-gastric P-ATPase and ABC ATPase, EC 3.6.3.10, 3.6.3.12
   H2O [cytosol] + ATP [cytosol] + potassium [extracellular space] -> phosphate [cytosol] + ADP [cytosol] + H+ [extracellular space] + potassium [cytosol]
   Genes: 879090.7.peg.2666 or 879090.7.peg.2664 or 879090.7.peg.2665

36. Zinc transport out via antiport
   H+ [extracellular space] + potassium [extracellular space] + Zinc [cytosol] <-> H+ [cytosol] + potassium [cytosol] + Zinc [extracellular space]
   Genes: 879090.7.peg.2494

37. zinc transport via ABC system, EC 3.6.3.5
   H2O [cytosol] + ATP [cytosol] + Zinc [extracellular space] -> H+ [cytosol] + phosphate [cytosol] + ADP [cytosol] + Zinc [cytosol]
   Genes: (879090.7.peg.1421 or 879090.7.peg.151) and (879090.7.peg.1647 or 879090.7.peg.150) and (879090.7.peg.152 or 879090.7.peg.1420)

38. cellobiose transport via PEPPyr PTS
   Phosphoenolpyruvate [cytosol] + cellobiose [extracellular space] -> pyruvate [cytosol] + 6-Phospho-beta-D-glucosyl-(1,4)-D-glucose [cytosol]
   Genes: (879090.7.peg.1080 or 879090.7.peg.2749 or 879090.7.peg.898 or 879090.7.peg.1695 or 879090.7.peg.296 or 879090.7.peg.366 or 879090.7.peg.2667) or ((879090.7.peg.2694 or 879090.7.peg.365 or 879090.7.peg.2668 or 879090.7.peg.2768 or 879090.7.peg.2750 or 879090.7.peg.885 or 879090.7.peg.899 or 879090.7.peg.295 or 879090.7.peg.41) and (879090.7.peg.900 or 879090.7.peg.2669 or 879090.7.peg.298 or 879090.7.peg.2752 or 879090.7.peg.2765 or 879090.7.peg.1694 or 879090.7.peg.294))

39. L-cysteinylglycine transport via ABC system
   H2O [cytosol] + ATP [cytosol] + L-cysteinylglycine [extracellular space] -> H+ [cytosol] + phosphate [cytosol] + ADP [cytosol] + L-cysteinylglycine [cytosol]
   Genes: 879090.7.peg.2176 or (879090.7.peg.2488 or 879090.7.peg.136 or 879090.7.peg.2023 or 879090.7.peg.149 or 879090.7.peg.2179) or 879090.7.peg.2175 or (879090.7.peg.2177 or 879090.7.peg.266 or 879090.7.peg.138)

40. choline transport via ABC system
   H2O [cytosol] + ATP [cytosol] + Choline [extracellular space] -> H+ [cytosol] + phosphate [cytosol] + ADP [cytosol] + Choline [cytosol]
   Genes: 879090.7.peg.1401 and 879090.7.peg.1402 and 879090.7.peg.1399 and 879090.7.peg.1400

41. Choline ABC transport
   H2O [cytosol] + ATP [cytosol] + Choline sulfate [extracellular space] -> H+ [cytosol] + phosphate [cytosol] + ADP [cytosol] + Choline sulfate [cytosol]
   Genes: 879090.7.peg.1401 and 879090.7.peg.1402 and 879090.7.peg.1399 and 879090.7.peg.1400

42. CO2 transporter via diffusion
   CO2 [extracellular space] <-> CO2 [cytosol]

43. cobalt transport in/out via permease (no H+)
   Co2+ [cytosol] <-> Co2+ [extracellular space]
   Genes: 879090.7.peg.1050 or 879090.7.peg.537 or 879090.7.peg.627

44. L-carnitine transport via ABC system
   H2O [cytosol] + ATP [cytosol] + L-Carnitine [extracellular space] -> H+ [cytosol] + phosphate [cytosol] + ADP [cytosol] + L-Carnitine [cytosol]
   Genes: 879090.7.peg.1401 and 879090.7.peg.1402 and 879090.7.peg.1399 and 879090.7.peg.1400

45. cytosine transport in via proton symport
   H+ [extracellular space] + cytosine [extracellular space] -> H+ [cytosol] + cytosine [cytosol]
   Genes: 879090.7.peg.444

46. Crotono-betaine ABC transport
   H2O [cytosol] + ATP [cytosol] + crotonobetaine [extracellular space] -> H+ [cytosol] + phosphate [cytosol] + ADP [cytosol] + crotonobetaine [cytosol]
   Genes: (879090.7.peg.1002 or 879090.7.peg.1396) and (879090.7.peg.1000 or 879090.7.peg.1395) and (879090.7.peg.1001 or 879090.7.peg.1396)

47. L-cysteine reversible transport via proton symport
   H+ [extracellular space] + L-cysteine [extracellular space] <-> H+ [cytosol] + L-cysteine [cytosol]

48. D-alanine transport via proton symport
   H+ [extracellular space] + D-alanine [extracellular space] <-> H+ [cytosol] + D-alanine [cytosol]
   Genes: (879090.7.peg.768) or 879090.7.peg.768

49. Fatty acid (dodecanoate) transport via facilitated irreversible diffusion
   laurate [extracellular space] <-> laurate [cytosol]

50. Dextrin uptake via ABC transporter
   H2O [cytosol] + ATP [cytosol] + Dextrin [extracellular space] -> H+ [cytosol] + phosphate [cytosol] + ADP [cytosol] + Dextrin [cytosol]

51. d_Serine transport via proton symport
   H+ [extracellular space] + D-serine [extracellular space] <-> H+ [cytosol] + D-serine [cytosol]
   Genes: 879090.7.peg.768

52. Ethanolamine transport in via proton symport
   H+ [extracellular space] + etha [extracellular space] -> H+ [cytosol] + Ethanolamine [cytosol]
   Genes: 879090.7.peg.1156

53. ethanol reversible transport
   ethanol [extracellular space] <-> ethanol [cytosol]

54. iron (II) transport via ABC system
   H2O [cytosol] + ATP [cytosol] + Fe2+ [extracellular space] -> H+ [cytosol] + phosphate [cytosol] + ADP [cytosol] + Fe2+ [cytosol]
   Genes: 879090.7.peg.2087

55. iron (III) transport via ABC system, EC 3.6.3.30
   H2O [cytosol] + ATP [cytosol] + Fe3+ [extracellular space] -> H+ [cytosol] + phosphate [cytosol] + ADP [cytosol] + Fe3+ [cytosol]

56. iron III transport
   Fe3+ [extracellular space] -> Fe3+ [cytosol]
   Genes: 879090.7.peg.359 and 879090.7.peg.358

57. formate transport in via proton symport
   H+ [extracellular space] + Formate [extracellular space] <-> H+ [cytosol] + Formate [cytosol]
   Genes: 879090.7.peg.896 or 879090.7.peg.571

58. D-fructose transport via PEP:Pyr PTS
   Phosphoenolpyruvate [cytosol] + D-Fructose [extracellular space] -> pyruvate [cytosol] + D-Fructose 1-phosphate [cytosol]
   Genes: 879090.7.peg.989 and (879090.7.peg.2254 or 879090.7.peg.610) and (879090.7.peg.420 or 879090.7.peg.2718 or 879090.7.peg.2119 or 879090.7.peg.2254 or 879090.7.peg.611) and (879090.7.peg.609 or 879090.7.peg.391 or 879090.7.peg.2120 or 879090.7.peg.419 or 879090.7.peg.2254 or 879090.7.peg.348)

59. Galactitol transport via PEP:Pyr PTS
   Phosphoenolpyruvate [cytosol] + galactitol [extracellular space] -> pyruvate [cytosol] + Galactitol 1-phosphate [cytosol]
   Genes: (879090.7.peg.2649 or 879090.7.peg.484 or 879090.7.peg.2076) and 879090.7.peg.989 and (879090.7.peg.483 or 879090.7.peg.2077 or 879090.7.peg.2650) and (879090.7.peg.479 or 879090.7.peg.2651 or 879090.7.peg.2078)

60. D-glucosamine transport via PEP:Pyr PTS
   Phosphoenolpyruvate [cytosol] + D-Glucosamine [extracellular space] -> pyruvate [cytosol] + D-Glucosamine 6-phosphate [cytosol]
   Genes: 879090.7.peg.989

61. gbbtn[c] ABC transport
   H2O [cytosol] + ATP [cytosol] + gamma-butyrobetaine [extracellular space] -> H+ [cytosol] + phosphate [cytosol] + ADP [cytosol] + gamma-butyrobetaine [cytosol]
   Genes: (879090.7.peg.1002 or 879090.7.peg.1396) and (879090.7.peg.1000 or 879090.7.peg.1395) and (879090.7.peg.1001 or 879090.7.peg.1396)

62. Glycoaldehydye reversible transport
   glycolaldehyde [extracellular space] <-> glycolaldehyde [cytosol]

63. D-glucose transport via ABC system, EC 3.6.3.17
   H2O [cytosol] + ATP [cytosol] + D-glucose [extracellular space] -> H+ [cytosol] + phosphate [cytosol] + ADP [cytosol] + D-glucose [cytosol]
   Genes: 879090.7.peg.275 or (879090.7.peg.1986 and (879090.7.peg.1985 or 879090.7.peg.840) and (879090.7.peg.841 or 879090.7.peg.1987))

64. D-glucose transport via PEP:Pyr PTS
   Phosphoenolpyruvate [cytosol] + D-glucose [extracellular space] -> D-Glucose 6-phosphate [cytosol] + pyruvate [cytosol]
   Genes: (879090.7.peg.989 and 879090.7.peg.1003) or (879090.7.peg.1003)

65. L-glutamine reversible transport via proton symport
   H+ [extracellular space] + L-glutamine [extracellular space] <-> H+ [cytosol] + L-glutamine [cytosol]

66. 4-aminobutyrate/glutamate antiport
   L-glutamate(1-) [extracellular space] + 4-Aminobutanoate [cytosol] <-> L-glutamate(1-) [cytosol] + 4-Aminobutanoate [extracellular space]
   Genes: 879090.7.peg.2282

67. Glycyl-L-asparagine transport via ABC system
   H2O [cytosol] + ATP [cytosol] + Glycyl-L-asparagine [extracellular space] -> H+ [cytosol] + phosphate [cytosol] + ADP [cytosol] + Glycyl-L-asparagine [cytosol]
   Genes: 879090.7.peg.2176 or (879090.7.peg.2488 or 879090.7.peg.136 or 879090.7.peg.2023 or 879090.7.peg.149 or 879090.7.peg.2179) or 879090.7.peg.2175 or (879090.7.peg.2177 or 879090.7.peg.266 or 879090.7.peg.138)

68. Glycyl-L-aspartate transport via ABC system
   H2O [cytosol] + ATP [cytosol] + Glycyl-L-aspartate [extracellular space] -> H+ [cytosol] + phosphate [cytosol] + ADP [cytosol] + Glycyl-L-aspartate [cytosol]
   Genes: 879090.7.peg.2176 or (879090.7.peg.2488 or 879090.7.peg.136 or 879090.7.peg.2023 or 879090.7.peg.149 or 879090.7.peg.2179) or 879090.7.peg.2175 or (879090.7.peg.2177 or 879090.7.peg.266 or 879090.7.peg.138)

69. Glycine betaine transport via ABC system
   H2O [cytosol] + ATP [cytosol] + glycine betaine [extracellular space] -> H+ [cytosol] + phosphate [cytosol] + ADP [cytosol] + glycine betaine [cytosol]
   Genes: ((879090.7.peg.1002 or 879090.7.peg.1396) and (879090.7.peg.1000 or 879090.7.peg.1395) and (879090.7.peg.1001 or 879090.7.peg.1396)) or (879090.7.peg.1000 or 879090.7.peg.1395)

70. Glycine betaine transport via proton symport, reversible
   H+ [extracellular space] + glycine betaine [extracellular space] <-> H+ [cytosol] + glycine betaine [cytosol]
   Genes: 879090.7.peg.2072

71. Gly-Cys ABC transporter
   H2O [cytosol] + ATP [cytosol] + Gly-Cys [extracellular space] -> H+ [cytosol] + phosphate [cytosol] + ADP [cytosol] + Gly-Cys [cytosol]
   Genes: 879090.7.peg.2176 or (879090.7.peg.2488 or 879090.7.peg.136 or 879090.7.peg.2023 or 879090.7.peg.149 or 879090.7.peg.2179) or 879090.7.peg.2175 or (879090.7.peg.2177 or 879090.7.peg.266 or 879090.7.peg.138)

72. glycerol transport via channel
   Glycerol [cytosol] <-> Glycerol [extracellular space]
   Genes: 879090.7.peg.1516 or 879090.7.peg.1137

73. Glycyl-L-glutamine transport via ABC system
   H2O [cytosol] + ATP [cytosol] + Glycyl-L-glutamine [extracellular space] -> H+ [cytosol] + phosphate [cytosol] + ADP [cytosol] + Glycyl-L-glutamine [cytosol]
   Genes: 879090.7.peg.2176 or (879090.7.peg.2488 or 879090.7.peg.136 or 879090.7.peg.2023 or 879090.7.peg.149 or 879090.7.peg.2179) or 879090.7.peg.2175 or (879090.7.peg.2177 or 879090.7.peg.266 or 879090.7.peg.138)

74. Glycyl-L-glutamate transport via ABC system
   H2O [cytosol] + ATP [cytosol] + Glycyl-L-glutamate [extracellular space] -> H+ [cytosol] + phosphate [cytosol] + ADP [cytosol] + Glycyl-L-glutamate [cytosol]
   Genes: 879090.7.peg.2176 or (879090.7.peg.2488 or 879090.7.peg.136 or 879090.7.peg.2023 or 879090.7.peg.149 or 879090.7.peg.2179) or 879090.7.peg.2175 or (879090.7.peg.2177 or 879090.7.peg.266 or 879090.7.peg.138)

75. transport of Glycylleucine by the apical PEPT1 amino acid transporters across the brush border cells of the enterocytes of the intestine and renal cells
   H+ [extracellular space] + Glycylleucine [extracellular space] -> H+ [cytosol] + Glycylleucine [cytosol]
   Genes: 879090.7.peg.2176 or (879090.7.peg.2488 or 879090.7.peg.136 or 879090.7.peg.2023 or 879090.7.peg.149 or 879090.7.peg.2179) or 879090.7.peg.2175 or (879090.7.peg.2177 or 879090.7.peg.266 or 879090.7.peg.138)

76. Glycyl-L-methionine transport via ABC system
   H2O [cytosol] + ATP [cytosol] + Glycyl-L-methionine [extracellular space] -> H+ [cytosol] + phosphate [cytosol] + ADP [cytosol] + Glycyl-L-methionine [cytosol]
   Genes: 879090.7.peg.2176 or (879090.7.peg.2488 or 879090.7.peg.136 or 879090.7.peg.2023 or 879090.7.peg.149 or 879090.7.peg.2179) or 879090.7.peg.2175 or (879090.7.peg.2177 or 879090.7.peg.266 or 879090.7.peg.138)

77. Glycyl-L-phenylalanine transport via ABC system
   H2O [cytosol] + ATP [cytosol] + Glycylphenylalanine [extracellular space] -> H+ [cytosol] + phosphate [cytosol] + ADP [cytosol] + Glycylphenylalanine [cytosol]
   Genes: 879090.7.peg.2176 or (879090.7.peg.2488 or 879090.7.peg.136 or 879090.7.peg.2023 or 879090.7.peg.149 or 879090.7.peg.2179) or 879090.7.peg.2175 or (879090.7.peg.2177 or 879090.7.peg.266 or 879090.7.peg.138)

78. Glycyl-L-proline transport via ABC system
   H2O [cytosol] + ATP [cytosol] + Glycylproline [extracellular space] -> H+ [cytosol] + phosphate [cytosol] + ADP [cytosol] + Glycylproline [cytosol]
   Genes: 879090.7.peg.2176 or (879090.7.peg.2488 or 879090.7.peg.136 or 879090.7.peg.2023 or 879090.7.peg.149 or 879090.7.peg.2179) or 879090.7.peg.2175 or (879090.7.peg.2177 or 879090.7.peg.266 or 879090.7.peg.138)

79. Glycyl-L-tyrosine transport via ABC system
   H2O [cytosol] + ATP [cytosol] + Glycyl-L-tyrosine [extracellular space] -> H+ [cytosol] + phosphate [cytosol] + ADP [cytosol] + Glycyl-L-tyrosine [cytosol]
   Genes: 879090.7.peg.2176 or (879090.7.peg.2488 or 879090.7.peg.136 or 879090.7.peg.2023 or 879090.7.peg.149 or 879090.7.peg.2179) or 879090.7.peg.2175 or (879090.7.peg.2177 or 879090.7.peg.266 or 879090.7.peg.138)

80. glycine reversible transport via proton symport
   H+ [extracellular space] + Glycine [extracellular space] <-> H+ [cytosol] + Glycine [cytosol]
   Genes: 879090.7.peg.768

81. H2O transport via diffusion
   H2O [extracellular space] <-> H2O [cytosol]

82. fatty acid transport via diffusion
   Hexadecanoate (n-C16:0) [extracellular space] <-> Hexadecanoate (n-C16:0) [cytosol]

83. Heme transport via ABC system, EC 3.6.3.41
   H2O [cytosol] + ATP [cytosol] + Protoheme [extracellular space] -> H+ [cytosol] + phosphate [cytosol] + ADP [cytosol] + Protoheme [cytosol]

84. Mercury (Hg+2) ABC transporter
   H2O [cytosol] + ATP [cytosol] + Hg2+ [cytosol] -> H+ [cytosol] + phosphate [cytosol] + ADP [cytosol] + Hg2+ [extracellular space]
   Genes: 879090.7.peg.619 or 879090.7.peg.1829

85. L-histidine reversible transport via proton symport
   H+ [extracellular space] + L-histidine [extracellular space] <-> H+ [cytosol] + L-histidine [cytosol]

86. Hypoxanthine transport
   Hypoxanthine [extracellular space] <-> Hypoxanthine [cytosol]
   Genes: 879090.7.peg.2237

87. Indole-3-acetate transport in via proton symport reversible
   H+ [extracellular space] + indole-3-acetate [extracellular space] <-> H+ [cytosol] + indole-3-acetate [cytosol]

88. Isobutyrate transport via proton symport
   H+ [extracellular space] + Isobutyrate, 2-Methylpropanoate [extracellular space] <-> H+ [cytosol] + Isobutyrate, 2-Methylpropanoate [cytosol]

89. Isocaproate transport via proton symport
   H+ [extracellular space] + Isocaproate [extracellular space] <-> H+ [cytosol] + Isocaproate [cytosol]

90. Isovalerate transport via proton symport
   H+ [extracellular space] + Isovalerate, 3-Methylbutanoate [extracellular space] <-> H+ [cytosol] + Isovalerate, 3-Methylbutanoate [cytosol]

91. lactose transport via ABC system (import)
   H2O [cytosol] + ATP [cytosol] + Lactose [extracellular space] -> H+ [cytosol] + phosphate [cytosol] + ADP [cytosol] + Lactose [cytosol]

92. L-leucine reversible transport via proton symport
   H+ [extracellular space] + L-leucine [extracellular space] <-> H+ [cytosol] + L-leucine [cytosol]

93. L-lysine reversible transport via proton symport
   H+ [extracellular space] + L-lysinium(1+) [extracellular space] <-> H+ [cytosol] + L-lysinium(1+) [cytosol]
   Genes: 879090.7.peg.779

94. L-lactate reversible transport via proton symport
   H+ [extracellular space] + (S)-lactate [extracellular space] <-> H+ [cytosol] + (S)-lactate [cytosol]

95. maltohexaose transport via ABC system
   H2O [cytosol] + ATP [cytosol] + Maltohexaose [extracellular space] -> H+ [cytosol] + phosphate [cytosol] + ADP [cytosol] + Maltohexaose [cytosol]
   Genes: 879090.7.peg.2108 or 879090.7.peg.2107 or 879090.7.peg.2106

96. Maltotriose transport via ABC system, EC 3.6.3
   H2O [cytosol] + ATP [cytosol] + maltotriose [extracellular space] -> H+ [cytosol] + phosphate [cytosol] + ADP [cytosol] + maltotriose [cytosol]
   Genes: 879090.7.peg.2107 and 879090.7.peg.2108 and 879090.7.peg.2106

97. maltose transport via ABC system, EC 3.6.3.19
   H2O [cytosol] + ATP [cytosol] + Maltose [extracellular space] -> H+ [cytosol] + phosphate [cytosol] + ADP [cytosol] + Maltose [cytosol]
   Genes: (879090.7.peg.2107 and 879090.7.peg.2108 and 879090.7.peg.2106) or 879090.7.peg.275 or (879090.7.peg.1986 and (879090.7.peg.1985 or 879090.7.peg.840) and (879090.7.peg.841 or 879090.7.peg.1987))

98. maltose transport via PEP:Pyr PTS
   Phosphoenolpyruvate [cytosol] + Maltose [extracellular space] -> pyruvate [cytosol] + Maltose 6-phosphate [cytosol]
   Genes: 879090.7.peg.989

99. D-mannose transport via PEP:Pyr PTS
   Phosphoenolpyruvate [cytosol] + D-Mannose [extracellular space] -> pyruvate [cytosol] + D-Mannose 6-phosphate [cytosol]
   Genes: (879090.7.peg.1977 or 879090.7.peg.99 or 879090.7.peg.25 or 879090.7.peg.762 or 879090.7.peg.1978) or ((879090.7.peg.765 or 879090.7.peg.1980 or 879090.7.peg.97 or 879090.7.peg.23 or 879090.7.peg.764) and 879090.7.peg.989 and (879090.7.peg.98 or 879090.7.peg.763 or 879090.7.peg.24 or 879090.7.peg.1979) and (879090.7.peg.765 or 879090.7.peg.1974 or 879090.7.peg.97 or 879090.7.peg.23))

100. L-methionyl-L-alanine transport via ABC system
   H2O [cytosol] + ATP [cytosol] + L-methionyl-L-alanine [extracellular space] -> H+ [cytosol] + phosphate [cytosol] + ADP [cytosol] + L-methionyl-L-alanine [cytosol]
   Genes: 879090.7.peg.2176 or (879090.7.peg.2488 or 879090.7.peg.136 or 879090.7.peg.2023 or 879090.7.peg.149 or 879090.7.peg.2179) or 879090.7.peg.2175 or (879090.7.peg.2177 or 879090.7.peg.266 or 879090.7.peg.138)

101. D-methionine transport via ABC system
   H2O [cytosol] + ATP [cytosol] + D-Methionine [extracellular space] -> H+ [cytosol] + phosphate [cytosol] + ADP [cytosol] + D-Methionine [cytosol]
   Genes: (879090.7.peg.282 or 879090.7.peg.2332) and (879090.7.peg.2333 or 879090.7.peg.280)

102. L-methionine S-oxide transport via ABC system
   H2O [cytosol] + ATP [cytosol] + L-Methionine Sulfoxide [extracellular space] -> H+ [cytosol] + phosphate [cytosol] + ADP [cytosol] + L-Methionine Sulfoxide [cytosol]
   Genes: (879090.7.peg.282 or 879090.7.peg.2332) and (879090.7.peg.2333 or 879090.7.peg.280)

103. L-methionine-S-oxide reductase, reversible
   Reduced thioredoxin + L-Methionine Sulfoxide <-> H2O + Oxidized thioredoxin + L-methionine  (cytosol)
   Genes: 879090.7.peg.1836

104. L-methionine R-oxide transport via ABC system
   H2O [cytosol] + ATP [cytosol] + L-methionine-R-sulfoxide [extracellular space] -> H+ [cytosol] + phosphate [cytosol] + ADP [cytosol] + L-methionine-R-sulfoxide [cytosol]
   Genes: (879090.7.peg.282 or 879090.7.peg.2332) and (879090.7.peg.2333 or 879090.7.peg.280)

105. L-methionine transport via ABC system
   H2O [cytosol] + ATP [cytosol] + L-methionine [extracellular space] -> H+ [cytosol] + phosphate [cytosol] + ADP [cytosol] + L-methionine [cytosol]
   Genes: (879090.7.peg.282 or 879090.7.peg.2332) and (879090.7.peg.2333 or 879090.7.peg.280)

106. mannitol transport via PEP:Pyr PTS
   Phosphoenolpyruvate [cytosol] + D-Mannitol [extracellular space] -> pyruvate [cytosol] + D-Mannitol 1-phosphate [cytosol]
   Genes: 879090.7.peg.2782 and 879090.7.peg.989 and 879090.7.peg.2784 and 879090.7.peg.2784

107. manganese transport via ABC system, EC 3.6.3.35
   H2O [cytosol] + ATP [cytosol] + Mn2+ [extracellular space] -> H+ [cytosol] + phosphate [cytosol] + ADP [cytosol] + Mn2+ [cytosol]
   Genes: 879090.7.peg.1825 and 879090.7.peg.1823 and 879090.7.peg.1824

108. manganese transport in via proton symport
   H+ [extracellular space] + Mn2+ [extracellular space] -> H+ [cytosol] + Mn2+ [cytosol]
   Genes: 879090.7.peg.1398

109. Nicotinic acid transport by proton symport reversible
   H+ [cytosol] + Nicotinate [cytosol] <-> H+ [extracellular space] + Nicotinate [extracellular space]

110. sodium proton antiporter (H:NA is 1:1)
   H+ [extracellular space] + Sodium [cytosol] <-> H+ [cytosol] + Sodium [extracellular space]
   Genes: ((879090.7.peg.784 or 879090.7.peg.2272)) or (879090.7.peg.784 or 879090.7.peg.2272)

111. NH4tb
   Ammonium [extracellular space] <-> Ammonium [cytosol]
   Genes: 879090.7.peg.1492

112. nitrite transport in via proton symport, reversible
   H+ [extracellular space] + Nitrite [extracellular space] <-> H+ [cytosol] + Nitrite [cytosol]
   Genes: 879090.7.peg.571

113. o2 transport (diffusion)
   O2 [extracellular space] <-> O2 [cytosol]

114. fatty acid transport via diffusion
   octadecanoate (n-C18:0) [extracellular space] <-> octadecanoate (n-C18:0) [cytosol]

115. Lead (Pb+2) ABC transporter
   H2O [cytosol] + ATP [cytosol] + Lead [cytosol] -> H+ [cytosol] + phosphate [cytosol] + ADP [cytosol] + Lead [extracellular space]
   Genes: 879090.7.peg.619 or 879090.7.peg.1829

116. L-phenylalanine reversible transport via proton symport
   H+ [extracellular space] + L-phenylalanine [extracellular space] <-> H+ [cytosol] + L-phenylalanine [cytosol]

117. phosphate transport via ABC system, EC 3.6.3.27
   H2O [cytosol] + ATP [cytosol] + phosphate [extracellular space] -> H+ [cytosol] + 2 phosphate [cytosol] + ADP [cytosol]
   Genes: (879090.7.peg.2411 or 879090.7.peg.2412) and 879090.7.peg.2414 and 879090.7.peg.2413 and 879090.7.peg.2415

118. PIt6b
   H+ [extracellular space] + phosphate [extracellular space] <-> H+ [cytosol] + phosphate [cytosol]
   Genes: 879090.7.peg.2232 or 879090.7.peg.398

119. PIt7ir
   3 Sodium [extracellular space] + phosphate [extracellular space] -> phosphate [cytosol] + 3 Sodium [cytosol]
   Genes: 879090.7.peg.808

120. Diphosphate export via proton symport
   H+ [cytosol] + Diphosphate [cytosol] -> H+ [extracellular space] + Diphosphate [extracellular space]
   Genes: 879090.7.peg.2232 or 879090.7.peg.398

121. L-proline reversible transport via proton symport
   H+ [extracellular space] + L-proline [extracellular space] <-> H+ [cytosol] + L-proline [cytosol]

122. Putrescine-ABC transport, EC 3.6.3.31
   H2O [cytosol] + ATP [cytosol] + Putrescine [extracellular space] -> H+ [cytosol] + phosphate [cytosol] + ADP [cytosol] + Putrescine [cytosol]
   Genes: 879090.7.peg.788 and 879090.7.peg.790 and 879090.7.peg.789 and 879090.7.peg.791

123. Ubiquinone-8 uptake via ABC transporter
   H2O [cytosol] + ATP [cytosol] + Ubiquinone-8 [extracellular space] -> H+ [cytosol] + phosphate [cytosol] + ADP [cytosol] + Ubiquinone-8 [cytosol]

124. riboflavin transport in via proton symport reversible
   H+ [extracellular space] + Riboflavin [extracellular space] <-> H+ [cytosol] + Riboflavin [cytosol]
   Genes: 879090.7.peg.1922

125. L-rhamnose transport via proton symport (2 per proton)
   H+ [extracellular space] + 2 L-Rhamnose [extracellular space] <-> H+ [cytosol] + 2 L-Rhamnose [cytosol]

126. salicin transport via PEP:Pyr PTS
   Phosphoenolpyruvate [cytosol] + Salicin [extracellular space] -> Salicin 6-phosphate [cytosol] + pyruvate [cytosol]
   Genes: (879090.7.peg.2760 or 879090.7.peg.28 or 879090.7.peg.2669 or 879090.7.peg.1021 or 879090.7.peg.2772) and 879090.7.peg.989 and (879090.7.peg.2760 or 879090.7.peg.28 or 879090.7.peg.1021 or 879090.7.peg.2772) and (879090.7.peg.2760 or 879090.7.peg.28 or 879090.7.peg.1021 or 879090.7.peg.2772)

127. D sorbitol transport via PEPPyr PTS
   Phosphoenolpyruvate [cytosol] + D-glucitol [extracellular space] -> pyruvate [cytosol] + D-Sorbitol 6-phosphate [cytosol]
   Genes: 879090.7.peg.989 and 879090.7.peg.520 and 879090.7.peg.521 and 879090.7.peg.522

128. L-serine reversible transport via proton symport
   H+ [extracellular space] + L-serine [extracellular space] <-> H+ [cytosol] + L-serine [cytosol]
   Genes: 879090.7.peg.768

129. sulfate transport in via proton symport
   H+ [extracellular space] + sulfate [extracellular space] <-> H+ [cytosol] + sulfate [cytosol]
   Genes: 879090.7.peg.879 or 879090.7.peg.502

130. spermidine transport via ABC system, EC 3.6.3.31
   H2O [cytosol] + ATP [cytosol] + Spermidine [extracellular space] -> H+ [cytosol] + phosphate [cytosol] + ADP [cytosol] + Spermidine [cytosol]
   Genes: 879090.7.peg.788 and 879090.7.peg.790 and 879090.7.peg.789 and 879090.7.peg.791

131. succinate transport via proton symport
   H+ [extracellular space] + Succinate [extracellular space] <-> H+ [cytosol] + Succinate [cytosol]

132. sucrose transport via PEP:Pyr PTS
   Phosphoenolpyruvate [cytosol] + Sucrose [extracellular space] -> pyruvate [cytosol] + Sucrose 6-phosphate [cytosol]
   Genes: 879090.7.peg.989

133. Thiamine transport in via proton  antiport
   H+ [cytosol] + Thiamin [extracellular space] <-> H+ [extracellular space] + Thiamin [cytosol]
   Genes: 879090.7.peg.444

134. L-threonine reversible transport via proton symport
   H+ [extracellular space] + L-threonine [extracellular space] <-> H+ [cytosol] + L-threonine [cytosol]

135. trehalose transport via PEP:Pyr PTS, EC 2.7.1.69
   Phosphoenolpyruvate [cytosol] + Trehalose [extracellular space] -> pyruvate [cytosol] + alpha,alpha-Trehalose 6-phosphate [cytosol]
   Genes: 879090.7.peg.1229 and 879090.7.peg.989 and 879090.7.peg.1229

136. tetradecanoate (transport)
   tetradecanoate (n-C14:0) [extracellular space] <-> tetradecanoate (n-C14:0) [cytosol]

137. L-tyrosine reversible transport via proton symport
   H+ [extracellular space] + L-tyrosine [extracellular space] <-> H+ [cytosol] + L-tyrosine [cytosol]

138. uracil transport in via proton symport
   H+ [extracellular space] + uracil [extracellular space] -> H+ [cytosol] + uracil [cytosol]
   Genes: 879090.7.peg.1816 or 879090.7.peg.444

139. Urea transport via facilitate diffusion
   Urea [extracellular space] <-> Urea [cytosol]

140. L-valine reversible transport via proton symport
   H+ [extracellular space] + L-valine [extracellular space] <-> H+ [cytosol] + L-valine [cytosol]

141. xanthine transport in via proton symport
   H+ [extracellular space] + Xanthine [extracellular space] -> H+ [cytosol] + Xanthine [cytosol]
   Genes: 879090.7.peg.1859

142. Major Facilitator(MFS) TCDB:2.A.1.14.6
   Chloride [extracellular space] <-> Chloride [cytosol]

143. Copper transport via ABC system, EC 3.6.3.4
   H2O [cytosol] + ATP [cytosol] + Cu2+ [extracellular space] -> H+ [cytosol] + phosphate [cytosol] + ADP [cytosol] + Cu2+ [cytosol]
   Genes: 879090.7.peg.619 or 879090.7.peg.1829

144. Copper export via ATPase, EC 3.6.3, 3.6.3.4
   H2O [cytosol] + ATP [cytosol] + Cu2+ [cytosol] -> H+ [cytosol] + phosphate [cytosol] + ADP [cytosol] + Cu2+ [extracellular space]
   Genes: 879090.7.peg.619 or 879090.7.peg.1829

145. magnesium transport via ABC system, EC 3.6.3.2
   H2O [cytosol] + ATP [cytosol] + magnesium [extracellular space] -> H+ [cytosol] + phosphate [cytosol] + ADP [cytosol] + magnesium [cytosol]

146. magnesium transport in/out via permease (no H+)
   magnesium [cytosol] <-> magnesium [extracellular space]
   Genes: 879090.7.peg.1050 or 879090.7.peg.537 or 879090.7.peg.627

Genes: 879090.7.peg.989, 879090.7.peg.1058, 879090.7.peg.2176, 879090.7.peg.2488, 879090.7.peg.136, 879090.7.peg.2023, 879090.7.peg.149, 879090.7.peg.2179, 879090.7.peg.2175, 879090.7.peg.2177, 879090.7.peg.266, 879090.7.peg.138, 879090.7.peg.444, 879090.7.peg.2760, 879090.7.peg.28, 879090.7.peg.2669, 879090.7.peg.1021, 879090.7.peg.2772, 879090.7.peg.275, 879090.7.peg.1986, 879090.7.peg.1985, 879090.7.peg.840, 879090.7.peg.841, 879090.7.peg.1987, 879090.7.peg.1002, 879090.7.peg.1396, 879090.7.peg.1000, 879090.7.peg.1395, 879090.7.peg.1001, 879090.7.peg.2072, 879090.7.peg.1274, 879090.7.peg.576, 879090.7.peg.619, 879090.7.peg.1829, 879090.7.peg.2494, 879090.7.peg.1080, 879090.7.peg.2749, 879090.7.peg.898, 879090.7.peg.1695, 879090.7.peg.296, 879090.7.peg.366, 879090.7.peg.2667, 879090.7.peg.2694, 879090.7.peg.365, 879090.7.peg.2668, 879090.7.peg.2768, 879090.7.peg.2750, 879090.7.peg.885, 879090.7.peg.899, 879090.7.peg.295, 879090.7.peg.41, 879090.7.peg.900, 879090.7.peg.298, 879090.7.peg.2752, 879090.7.peg.2765, 879090.7.peg.1694, 879090.7.peg.294, 879090.7.peg.1401, 879090.7.peg.1402, 879090.7.peg.1399, 879090.7.peg.1400, 879090.7.peg.1050, 879090.7.peg.537, 879090.7.peg.627, 879090.7.peg.768, 879090.7.peg.1156, 879090.7.peg.2087, 879090.7.peg.359, 879090.7.peg.358, 879090.7.peg.896, 879090.7.peg.571, 879090.7.peg.2254, 879090.7.peg.610, 879090.7.peg.420, 879090.7.peg.2718, 879090.7.peg.2119, 879090.7.peg.611, 879090.7.peg.609, 879090.7.peg.391, 879090.7.peg.2120, 879090.7.peg.419, 879090.7.peg.348, 879090.7.peg.2649, 879090.7.peg.484, 879090.7.peg.2076, 879090.7.peg.483, 879090.7.peg.2077, 879090.7.peg.2650, 879090.7.peg.479, 879090.7.peg.2651, 879090.7.peg.2078, 879090.7.peg.1003, 879090.7.peg.2282, 879090.7.peg.1516, 879090.7.peg.1137, 879090.7.peg.2666, 879090.7.peg.2664, 879090.7.peg.2665, 879090.7.peg.2237, 879090.7.peg.999, 879090.7.peg.979, 879090.7.peg.1009, 879090.7.peg.779, 879090.7.peg.2108, 879090.7.peg.2107, 879090.7.peg.2106, 879090.7.peg.1977, 879090.7.peg.99, 879090.7.peg.25, 879090.7.peg.762, 879090.7.peg.1978, 879090.7.peg.765, 879090.7.peg.1980, 879090.7.peg.97, 879090.7.peg.23, 879090.7.peg.764, 879090.7.peg.98, 879090.7.peg.763, 879090.7.peg.24, 879090.7.peg.1979, 879090.7.peg.1974, 879090.7.peg.282, 879090.7.peg.2332, 879090.7.peg.2333, 879090.7.peg.280, 879090.7.peg.1836, 879090.7.peg.2782, 879090.7.peg.2784, 879090.7.peg.1825, 879090.7.peg.1823, 879090.7.peg.1824, 879090.7.peg.1398, 879090.7.peg.784, 879090.7.peg.2272, 879090.7.peg.1492, 879090.7.peg.2411, 879090.7.peg.2412, 879090.7.peg.2414, 879090.7.peg.2413, 879090.7.peg.2415, 879090.7.peg.2232, 879090.7.peg.398, 879090.7.peg.808, 879090.7.peg.788, 879090.7.peg.790, 879090.7.peg.789, 879090.7.peg.791, 879090.7.peg.1922, 879090.7.peg.520, 879090.7.peg.521, 879090.7.peg.522, 879090.7.peg.879, 879090.7.peg.502, 879090.7.peg.1229, 879090.7.peg.1816, 879090.7.peg.1859, 879090.7.peg.1421, 879090.7.peg.151, 879090.7.peg.1647, 879090.7.peg.150, 879090.7.peg.152, 879090.7.peg.1420